Thiamine metabolism in Escherichia coli BCE002 MS12
Subsystem of AGORA2 Escherichia coli BCE002 MS12, a genome-scale metabolic model of Escherichia coli BCE002 MS12, version 2.01. It holds 15 reactions and 22 genes.

reaction | equation | compartment | EC | gene rule | PMID
AHMMPS: 4-amino-5-hydroxymethyl-2-methylpyrimidine synthetase | 5-amino-1-(5-phospho-D-ribosyl)imidazole + H2O → 4-Amino-5-hydroxymethyl-2-methylpyrimidine + glycolaldehyde + 0.5 O2 + phosphate | cytosol | - | ECBCE002MS12_RS02305 | -
HMPK1: hydroxymethylpyrimidine kinase (ATP) | 4-Amino-5-hydroxymethyl-2-methylpyrimidine + ATP → 4-Amino-2-methyl-5-phosphomethylpyrimidine + ADP + H+ | cytosol | 2.7.1.49 | ECBCE002MS12_RS12415 | -
PMPK: phosphomethylpyrimidine kinase | 4-Amino-2-methyl-5-phosphomethylpyrimidine + ATP → 2-Methyl-4-amino-5-hydroxymethylpyrimidine diphosphate + ADP | cytosol | 2.7.4.7 | 1116112.3.2236_18.peg | -
TMPPP: thiamine-phosphate diphosphorylase | 2-Methyl-4-amino-5-hydroxymethylpyrimidine diphosphate + 4-Methyl-5-(2-phosphoethyl)-thiazole + H+ → Diphosphate + Thiamin monophosphate | cytosol | 2.5.1.3 | ECBCE002MS12_RS02310 | -
THMP: Thiamin Phosphatase | H2O + Thiamin monophosphate → phosphate + Thiamin | cytosol | 3.1.3.1, 3.1.3.100, 3.1.3.2 | - | -
TMK: thiamine kinase | ATP + Thiamin → ADP + H+ + Thiamin monophosphate | cytosol | 2.7.1.89 | ECBCE002MS12_RS0123610 or WP_001116551.1 | -
TMPK: thiamine-phosphate kinase | ATP + Thiamin monophosphate → ADP + Thiamine diphosphate | cytosol | 2.7.4.16 | ECBCE002MS12_RS20045 or WP_000742107.1 | -
TMPPP_1: Thiamine-phosphate diphosphorylase | 2-Methyl-4-amino-5-hydroxymethylpyrimidine diphosphate + 4-Methyl-5-[2-(phosphonooxy)ethyl]-1,3-thiazole-2-carboxylate + 2 H+ ⇌ CO2 + Diphosphate + Thiamin monophosphate | cytosol | - | 1116112.3.4370_5.peg | -
TMN: thiaminase | H2O + Thiamin → 4-Amino-5-hydroxymethyl-2-methylpyrimidine + 4-Methyl-5-(2-hydroxyethyl)-thiazole + H+ | cytosol | 3.5.99.2 | WP_001237072.1 or ECBCE002MS12_RS18880 or WP_001657539.1 | -
HETZK: hydroxyethylthiazole kinase | 4-Methyl-5-(2-hydroxyethyl)-thiazole + ATP → 4-Methyl-5-(2-phosphoethyl)-thiazole + ADP + H+ | cytosol | 2.7.1.50 | WP_001195602.1 or ECBCE002MS12_RS12410 | -
AMPMS2: 4-amino-2-methyl-5-phosphomethylpyrimidine synthetase | 5-amino-1-(5-phospho-D-ribosyl)imidazole + H2O + NAD+ → 4-Amino-2-methyl-5-phosphomethylpyrimidine + 2 Formate + 3 H+ + NADH | cytosol | - | - | -
AMPMS3: 4-amino-2-methyl-5-phosphomethylpyrimidine synthetase | 5-amino-1-(5-phospho-D-ribosyl)imidazole + S-Adenosyl-L-methionine → 4-Amino-2-methyl-5-phosphomethylpyrimidine + carbon monoxide + 5-Deoxyadenosine + Formate + 2 H+ + L-methionine | cytosol | - | 1116112.3.4371_16.peg | -
THII: tRNA uracil 4-sulfurtransferase | Adenylyl-[ThiS protein] + S-sulfanylcysteine-[IscS protein] + NADPH ⇌ AMP + HS-[IscS protein] + NADP+ + Thiocarboxy-[ThiS protein] | cytosol | - | 1116112.3.642_21.peg | -
DXYTST: Thiazole synthase | 1-deoxy-D-xylulose 5-phosphate + Iminoglycine + Thiocarboxy-[ThiS protein] ⇌ 2-[(2R,5Z)-2-Carboxy-4-methylthiazol-5(2H)-ylidene]ethyl phosphate + 2 H2O + H+ + [ThiS protein] | cytosol | - | 1116112.3.4367.peg | -
THZPSN: thiazole phosphate synthesis | ATP + L-cysteine + 1-deoxy-D-xylulose 5-phosphate + L-tyrosine → 4-Hydroxy-benzyl alcohol + 4-Methyl-5-(2-phosphoethyl)-thiazole + L-alanine + AMP + CO2 + H2O + H+ + Diphosphate | cytosol | - | WP_000144602.1 and unknown genes and ECBCE002MS12_RS02315 and (ECBCE002MS12_RS02320 or WP_001166230.1) and ECBCE002MS12_RS02325 | -

Genes: ECBCE002MS12_RS02305, 1116112.3.4371_16.peg, 1116112.3.4367.peg, WP_001195602.1, ECBCE002MS12_RS12410, ECBCE002MS12_RS12415, 1116112.3.2236_18.peg, 1116112.3.642_21.peg, WP_000144602.1, ECBCE002MS12_RS02315, ECBCE002MS12_RS02320, WP_001166230.1, ECBCE002MS12_RS02325, ECBCE002MS12_RS0123610, WP_001116551.1, WP_001237072.1, ECBCE002MS12_RS18880, WP_001657539.1, ECBCE002MS12_RS20045, WP_000742107.1, ECBCE002MS12_RS02310, 1116112.3.4370_5.peg